Histidine metabolism in Methanococcus maripaludis S2
Subsystem of 2014_05_05_model (marichards/methanococcus), a genome-scale metabolic model of Methanococcus maripaludis S2. It holds 10 reactions and 12 genes.
The model file names no subsystems; reactions are grouped by the subsystem or pathway that their identifiers have in BiGG, VMH, KEGG or MetaCyc, so a group may be only a fragment of its pathway.

- 2-Oxoglutarate + L-histidinol-phosphate <-> L-Glutamate + imidazole_acetol-phosphate in the cytosol. 5-Amino-2-oxopentanoate:2-oxoglutarate aminotransferase (EC 2.6.1.9), encoded by fig|267377.1.peg.1216 and fig|267377.1.peg.1527.
- ATP + PRPP -> PPi + Phosphoribosyl-ATP in the cytosol. 1-(5-Phospho-D-ribosyl)-ATP:pyrophosphate phosphoribosyl-transferase (EC 2.4.2.17), encoded by fig|267377.1.peg.947.
- H2O + Phosphoribosyl-ATP -> PPi + Phosphoribosyl-AMP in the cytosol. Phosphoribosyl-ATP pyrophosphohydrolase (EC 3.6.1.31), encoded by fig|267377.1.peg.280 and fig|267377.1.peg.51.
- H2O + Phosphoribosyl-AMP <-> phosphoribosylformiminoaicar-phosphate in the cytosol. 1-(5-phospho-D-ribosyl)-AMP 1,6-hydrolase (EC 3.5.4.19), encoded by fig|267377.1.peg.280 and fig|267377.1.peg.51.
- phosphoribosylformiminoaicar-phosphate <-> phosphoribulosylformimino-AICAR-phosphate in the cytosol. N-(5'-Phospho-D-ribosylformimino)-5-amino-1- (EC 5.3.1.16), encoded by fig|267377.1.peg.417.
- L-Glutamine + phosphoribulosylformimino-AICAR-phosphate -> H + L-Glutamate + AICAR + D-erythro-imidazol-glycerol-phosphate in the cytosol. Imidazole-glycerol-3-phosphate synthase (EC 2.4.2.-, 4.1.3.-, 4.3.2.10), encoded by (fig|267377.1.peg.256 or fig|267377.1.peg.1082) and (fig|267377.1.peg.1722 or fig|267377.1.peg.1083).
- D-erythro-imidazol-glycerol-phosphate -> H2O + imidazole_acetol-phosphate in the cytosol. D-erythro-1-(Imidazol-4-yl)glycerol 3-phosphate hydro-lyase (EC 4.2.1.19), encoded by fig|267377.1.peg.548.
- H2O + L-histidinol-phosphate -> H + Phosphate + L-Histidinol in the cytosol. L-Histidinol-phosphate phosphohydrolase (EC 3.1.3.15), encoded by fig|267377.1.peg.548.
- NAD + L-Histidinol <-> H + NADH + L-Histidinal in the cytosol. L-Histidinol:NAD+ oxidoreductase (EC 1.1.1.23), encoded by fig|267377.1.peg.968.
- H2O + NAD + L-Histidinal -> 2 H + NADH + L-Histidine in the cytosol. L-Histidinal:NAD+ oxidoreductase (EC 1.1.1.23), encoded by fig|267377.1.peg.968.